Pyrimidine metabolism in Croceibacter atlanticus HTCC2559
Subsystem of KBase model GCF_000196315.1, a genome-scale metabolic model of Croceibacter atlanticus HTCC2559. It holds 42 reactions and 37 genes.
The model file names no subsystems; reactions are grouped by the subsystem or pathway that their identifiers have in BiGG, VMH, KEGG or MetaCyc, so a group may be only a fragment of its pathway.

1. ATP:CMP phosphotransferase (rxn00364_c0), EC 2.7.4.14, 2.7.4.25
   ATP + CMP + H+ ⇌ ADP + CDP  (cytosol)
   Genes: cmk [CA2559_RS10235]

2. 2'-Deoxycytidine diphosphate:oxidized-thioredoxin 2'-oxidoreductase (rxn06076_c0), EC 1.17.4.1
   CDP + trdrd → H2O + dCDP + trdox  (cytosol)
   Genes: CA2559_RS02095 or CA2559_RS02100

3. ATP:dCDP phosphotransferase (rxn01673_c0), EC 2.7.4.6
   ATP + dCDP ⇌ ADP + dCTP  (cytosol)
   Genes: CA2559_RS10580

4. ATP:dCMP phosphotransferase (rxn01219_c0), EC 2.7.4.14, 2.7.4.25
   ATP + H+ + dCMP ⇌ ADP + dCDP  (cytosol)
   Genes: cmk [CA2559_RS10235]

5. NADPH:oxidized-thioredoxin oxidoreductase (rxn05289_c0), EC 1.6.4.5, 1.8.1.9
   NADPH + H+ + trdox ⇌ NADP + trdrd  (cytosol)
   Genes: CA2559_RS06450 and CA2559_RS12315 and trxB [CA2559_RS11120] and CA2559_RS00750

6. 2'-Deoxyuridine 5'-diphosphate:oxidized-thioredoxin 2'-oxidoreductase (rxn06075_c0), EC 1.17.4.1
   UDP + trdrd → H2O + dUDP + trdox  (cytosol)
   Genes: CA2559_RS02095 or CA2559_RS02100

7. ATP:dUDP phosphotransferase (rxn01678_c0), EC 2.7.4.6
   ATP + dUDP ⇌ ADP + dUTP  (cytosol)
   Genes: CA2559_RS10580

8. dUTP nucleotidohydrolase (rxn01519_c0), EC 3.6.1.19, 3.6.1.23
   H2O + dUTP → PPi + 2 H+ + dUMP  (cytosol)
   Genes: dut [CA2559_RS03560]

9. ATP:deoxyuridine 5'-phosphotransferase (rxn01518_c0), EC 2.7.1.21
   ATP + Deoxyuridine ⇌ ADP + H+ + dUMP  (cytosol)
   Genes: CA2559_RS02430

10. 2'-Deoxyuridine 5'-monophosphate phosphohydrolase (rxn01521_c0), EC 3.1.3.5
   H2O + dUMP → Phosphate + Deoxyuridine  (cytosol)
   Genes: (CA2559_RS11640 and CA2559_RS08370) or surE [CA2559_RS04855]

11. deoxyuridine:orthophosphate 2-deoxy-D-ribosyltransferase (rxn01799_c0), EC 2.4.2.1, 2.4.2.23, 2.4.2.3
   Phosphate + Deoxyuridine ⇌ Uracil + deoxyribose-1-phosphate  (cytosol)
   Genes: CA2559_RS05050 and CA2559_RS10830

12. uracil hydro-lyase (adding D-ribose 5-phosphate;pseudouridine-5'-phosphate-forming) (rxn00776_c0), EC 3.2.-.-, 4.2.1.70
   Uracil + ribose-5-phosphate → H2O + Pseudouridine 5'-phosphate  (cytosol)
   Genes: (truA [CA2559_RS13340] and CA2559_RS10290 and truB [CA2559_RS04570] and CA2559_RS10515) or (CA2559_RS02750 and CA2559_RS00765 and CA2559_RS07920)

13. UMP:diphosphate phospho-alpha-D-ribosyltransferase (rxn00711_c0), EC 2.4.2.9
   Uracil + PRPP → PPi + H+ + UMP  (cytosol)
   Genes: pyrR [CA2559_RS10220] and CA2559_RS00895

14. Uridine 5'-monophosphate phosphohydrolase (rxn00708_c0), EC 3.1.3.5
   H2O + UMP → Phosphate + Uridine  (cytosol)
   Genes: CA2559_RS11640 and CA2559_RS08370

15. GTP:uridine 5'-phosphotransferase (rxn00713_c0), EC 2.7.1.48
   GTP + Uridine ⇌ GDP + H+ + UMP  (cytosol)
   Genes: udk [CA2559_RS07140]

16. ATP:uridine 5'-phosphotransferase (rxn00709_c0), EC 2.7.1.48
   ATP + Uridine ⇌ ADP + H+ + UMP  (cytosol)
   Genes: udk [CA2559_RS07140]

17. ITP:uridine 5'-phosphotransferase (rxn00715_c0), EC 2.7.1.48
   ITP + Uridine ⇌ H+ + IDP + UMP  (cytosol)
   Genes: udk [CA2559_RS07140]

18. ITP:cytidine 5'-phosphotransferase (rxn00707_c0), EC 2.7.1.48
   ITP + Cytidine ⇌ CMP + H+ + IDP  (cytosol)
   Genes: cmk [CA2559_RS10235]

19. ATP:UMP phosphotransferase (rxn00119_c0), EC 2.7.4.14, 2.7.4.22, 2.7.4.4
   ATP + H+ + UMP → ADP + UDP  (cytosol)

20. 5,10-Methylenetetrahydrofolate:dUMP C-methyltransferase (rxn01520_c0), EC 2.1.1.45
   5-10-Methylenetetrahydrofolate + dUMP → dTMP + Dihydrofolate  (cytosol)
   Genes: CA2559_RS13125

21. Thymidylate 5'-phosphohydrolase (rxn01145_c0), EC 3.1.3.35, 3.1.3.5
   H2O + dTMP → Phosphate + Thymidine  (cytosol)
   Genes: CA2559_RS11640 and CA2559_RS08370

22. ATP:thymidine 5'-phosphotransferase (rxn01143_c0), EC 2.7.1.21
   ATP + Thymidine ⇌ ADP + H+ + dTMP  (cytosol)
   Genes: CA2559_RS02430

23. ATP:dTMP phosphotransferase (rxn01513_c0), EC 2.7.4.12, 2.7.4.13, 2.7.4.9
   ATP + H+ + dTMP → ADP + dTDP  (cytosol)

24. ATP:dTDP phosphotransferase (rxn01512_c0), EC 2.7.4.6
   ATP + dTDP ⇌ ADP + TTP  (cytosol)
   Genes: CA2559_RS10580

25. ATP:CDP phosphotransferase (rxn00409_c0), EC 2.7.4.6
   ATP + CDP ⇌ ADP + CTP  (cytosol)
   Genes: CA2559_RS10580

26. UTP:ammonia ligase(ADP-forming) (rxn00410_c0), EC 6.3.4.2
   ATP + NH3 + UTP ⇌ ADP + Phosphate + CTP + 2 H+  (cytosol)
   Genes: CA2559_RS08380

27. 2'-Deoxycytidine 5'-monophosphate phosphohydrolase (rxn01218_c0), EC 3.1.3.-, 3.1.3.5
   H2O + dCMP → Phosphate + Deoxycytidine  (cytosol)
   Genes: CA2559_RS11640 and CA2559_RS08370

28. Deoxycytidine aminohydrolase (rxn01800_c0), EC 3.5.4.14, 3.5.4.5
   H2O + H+ + Deoxycytidine → NH3 + Deoxyuridine  (cytosol)
   Genes: cdd [CA2559_RS05490]

29. dCMP aminohydrolase (rxn01217_c0), EC 3.5.4.12
   H2O + H+ + dCMP → NH3 + dUMP  (cytosol)
   Genes: CA2559_RS04020

30. Orotidine-5'-phosphate:diphosphate phospho-alpha-D-ribosyl-transferase (rxn01362_c0), EC 2.4.2.10
   PRPP + Orotate → PPi + H+ + Orotidylic acid  (cytosol)
   Genes: pyrE [CA2559_RS07865]

31. orotidine-5'-phosphate carboxy-lyase (UMP-forming) (rxn00710_c0), EC 4.1.1.23
   H+ + Orotidylic acid → CO2 + UMP  (cytosol)
   Genes: pyrF [CA2559_RS13415]

32. (S)-Dihydroorotate amidohydrolase (rxn01465_c0), EC 3.5.2.3
   H2O + S-Dihydroorotate ⇌ H+ + N-Carbamoyl-L-aspartate  (cytosol)
   Genes: CA2559_RS01655 and CA2559_RS07955

33. Cytidine-5'-monophosphate phosphohydrolase (rxn00363_c0), EC 3.1.3.5, 3.1.3.91
   H2O + CMP → Phosphate + Cytidine  (cytosol)
   Genes: CA2559_RS11640 and CA2559_RS08370

34. GTP:cytidine 5'-phosphotransferase (rxn00369_c0), EC 2.7.1.-, 2.7.1.48
   GTP + Cytidine ⇌ GDP + CMP + H+  (cytosol)
   Genes: udk [CA2559_RS07140]

35. ATP:cytidine 5'-phosphotransferase (rxn00365_c0), EC 2.7.1.-, 2.7.1.213, 2.7.1.48
   ATP + Cytidine ⇌ ADP + CMP + H+  (cytosol)
   Genes: udk [CA2559_RS07140]

36. UTP:cytidine 5'-phosphotransferase (rxn00368_c0), EC 2.7.1.48
   UTP + Cytidine ⇌ UDP + CMP + H+  (cytosol)
   Genes: udk [CA2559_RS07140]

37. Cytidine aminohydrolase (rxn01368_c0), EC 3.5.4.5
   H2O + H+ + Cytidine → NH3 + Uridine  (cytosol)
   Genes: cdd [CA2559_RS05490]

38. P1,P4-bis(5'-uridyl)-tetraphosphate uridylohydrolase (rxn00714_c0), EC 3.6.1.17
   H2O + UppppU → UTP + H+ + UMP  (cytosol)
   Genes: CA2559_RS07870

39. UTP:L-glutamine amido-ligase (ADP-forming) (rxn00412_c0), EC 6.3.4.2
   H2O + ATP + L-Glutamine + UTP → ADP + Phosphate + L-Glutamate + CTP + 2 H+  (cytosol)
   Genes: CA2559_RS08380

40. ATP:UDP phosphotransferase (rxn00117_c0), EC 2.7.4.6
   ATP + UDP ⇌ ADP + UTP  (cytosol)
   Genes: CA2559_RS10580

41. hydrogen-carbonate:L-glutamine amido-ligase (ADP-forming, carbamate-phosphorylating) (rxn00414_c0), EC 6.3.5.5
   H2O + 2 ATP + L-Glutamine + H2CO3 → 2 ADP + Phosphate + L-Glutamate + 2 H+ + Carbamoylphosphate  (cytosol)
   Genes: carA [CA2559_RS05880] and carB [CA2559_RS12655]

42. Carbamoyl-phosphate:L-aspartate carbamoyltransferase (rxn01018_c0), EC 2.1.3.2
   L-Aspartate + Carbamoylphosphate → Phosphate + H+ + N-Carbamoyl-L-aspartate  (cytosol)
   Genes: CA2559_RS10215